# Metabolic pathways - Pseudomonas asgharzadehiana (part 9 of 10)
KEGG pathway pasg01100
Organism: Pseudomonas asgharzadehiana (Prokaryotes > Bacteria > other Gammaproteobacteria > Pseudomonas)
Derived from the reference map by orthology, which does not show that the pathway is active here.

[Further reactions]
dGDP <=> dGTP. dGTP + Pyruvate <=> dGDP + Phosphoenolpyruvate (R01858, EC 2.7.1.40). Catalysed by pyruvate kinase: pyk.
dGDP <=> dGMP. ATP + dGMP <=> ADP + dGDP (R02090, EC 2.7.4.8). Catalysed by guanylate kinase: gmk.
dCDP <=> dCMP. ATP + dCMP <=> ADP + dCDP (R01665, EC 2.7.4.25). Catalysed by CMP/dCMP kinase: cmk.
4-Methyl-2-oxopentanoate <=> L-Leucine. L-Leucine + H2O + NAD+ <=> 4-Methyl-2-oxopentanoate + Ammonia + NADH + H+ (R01088, EC 1.4.1.9). Catalysed by leucine dehydrogenase: KSS96_05835.
Links Enzyme N6-(lipoyl)lysine + 4-Methyl-2-oxopentanoate and [Dihydrolipoyllysine-residue (2-methylpropanoyl)transferase] S-(3-methylbutanoyl)dihydrolipoyllysine. 4-Methyl-2-oxopentanoate + Enzyme N6-(lipoyl)lysine <=> [Dihydrolipoyllysine-residue (2-methylpropanoyl)transferase] S-(3-methylbutanoyl)dihydrolipoyllysine + CO2 (R01702, EC 1.2.4.4). Catalysed by 2-oxoisovalerate dehydrogenase E1 component subunit alpha: KSS96_18590; 2-oxoisovalerate dehydrogenase E1 component subunit beta: KSS96_18595.
GDP-mannose <=> GDP-D-mannuronate. GDP-mannose + H2O + 2 NAD+ <=> GDP-D-mannuronate + 2 NADH + 2 H+ (R00880, EC 1.1.1.132). Catalysed by GDP-mannose 6-dehydrogenase: KSS96_05695.
GDP-D-mannuronate <=> (beta-D-Mannuronate)n. GDP-D-mannuronate + (beta-D-Mannuronate)n <=> (beta-D-Mannuronate)n + GDP (R08692, EC 2.4.1.33). Catalysed by mannuronan synthase: alg8 (KSS96_05690); mannuronan synthase: KSS96_05685.
(beta-D-Mannuronate)n <=> (Alginate)n (R08693, EC 5.1.3.37). Catalysed by mannuronan 5-epimerase: algG (KSS96_05670).
(Alginate)n <=> Oligouronide with 4-deoxy-alpha-L-erythro-hex-4-enopyranuronosyl group (R03706, EC 4.2.2.3). Catalysed by poly(beta-D-mannuronate) lyase: KSS96_05660.
L-Alanine <=> D-Alanine (R00401, EC 5.1.1.1). Catalysed by alanine racemase: alr (KSS96_00030).
L-Citrulline <=> L-Arginine. L-Arginine + H2O <=> L-Citrulline + Ammonia (R00552, EC 3.5.3.6). Catalysed by arginine deiminase: arcA (KSS96_22645).
4-Guanidinobutanamide <=> 4-Guanidinobutanoate. 4-Guanidinobutanamide + H2O <=> 4-Guanidinobutanoate + Ammonia (R03180, EC 3.5.1.4). Catalysed by amidase: KSS96_11735, KSS96_12005, KSS96_12075, KSS96_13755.
4-Guanidinobutanoate <=> 4-Aminobutanoate. 4-Guanidinobutanoate + H2O <=> 4-Aminobutanoate + Urea (R01990, EC 3.5.3.7). Catalysed by guanidinobutyrase: speB (KSS96_20865).
L-Arginine <=> D-Arginine (R00567, EC 5.1.1.10). Catalysed by amino-acid racemase: KSS96_15280.
4-Guanidinobutanal <=> 4-Guanidinobutanoate. 4-Guanidinobutanal + NAD+ + H2O <=> 4-Guanidinobutanoate + NADH + H+ (R03177, EC 1.2.1.54). Catalysed by 4-guanidinobutyraldehyde dehydrogenase / NAD-dependent aldehyde dehydrogenase: KSS96_00080.
Indole <=> L-Tryptophan. L-Serine + Indole <=> L-Tryptophan + H2O (R00674, EC 4.2.1.20). Catalysed by tryptophan synthase alpha chain: trpA; tryptophan synthase beta chain: trpB.
3-Dehydroshikimate <=> Shikimate. Shikimate + NAD+ <=> 3-Dehydroshikimate + NADH + H+ (R06847, EC 1.1.1.24). Catalysed by quinate/shikimate dehydrogenase (NAD+): KSS96_24765.
Pyridoxal phosphate <=> Pyridoxamine phosphate. Pyridoxamine phosphate + H2O + Oxygen <=> Pyridoxal phosphate + Ammonia + Hydrogen peroxide (R00277, EC 1.4.3.5). Catalysed by pyridoxamine 5'-phosphate oxidase: pdxH.
Pyridoxamine phosphate <=> Pyridoxamine. ATP + Pyridoxamine <=> ADP + Pyridoxamine phosphate (R02493, EC 2.7.1.35). Catalysed by pyridoxine kinase: pdxY.
D-Glucono-1,5-lactone <=> beta-D-Glucose. beta-D-Glucose + NAD+ <=> D-Glucono-1,5-lactone + NADH + H+ (R01520, EC 1.1.1.47). Catalysed by glucose 1-dehydrogenase: KSS96_10165.
D-Glucono-1,5-lactone <=> beta-D-Glucose. beta-D-Glucose + NADP+ <=> D-Glucono-1,5-lactone + NADPH + H+ (R01521, EC 1.1.1.47). Catalysed by glucose 1-dehydrogenase: KSS96_10165.
D-Glucono-1,5-lactone <=> D-Glucose. D-Glucose + Ubiquinone <=> D-Glucono-1,5-lactone + Ubiquinol (R06620, EC 1.1.5.2). Catalysed by quinoprotein glucose dehydrogenase: KSS96_06115.
D-Gluconic acid <=> 6-Phospho-D-gluconate. ATP + D-Gluconic acid <=> ADP + 6-Phospho-D-gluconate (R01737, EC 2.7.1.12). Catalysed by gluconokinase: KSS96_22315.
O-Phospho-L-serine <=> L-Cysteine. O-Phospho-L-serine + Hydrogen sulfide <=> L-Cysteine + Orthophosphate (R07274, EC 2.5.1.47). Catalysed by cysteine synthase: KSS96_07475, cysK, KSS96_21405.
Tryptamine <=> Indole-3-acetaldehyde. Tryptamine + H2O + Oxygen <=> Indole-3-acetaldehyde + Ammonia + Hydrogen peroxide (R02173, EC 1.4.3.4). Catalysed by monoamine oxidase: KSS96_18880.
3-Hydroxy-9,10-secoandrosta-1,3,5(10)-triene-9,17-dione <=> 3,4-Dihydroxy-9,10-secoandrosta-1,3,5(10)-triene-9,17-dione. 3-Hydroxy-9,10-secoandrosta-1,3,5(10)-triene-9,17-dione + Reduced FMN + Oxygen <=> 3,4-Dihydroxy-9,10-secoandrosta-1,3,5(10)-triene-9,17-dione + FMN + H2O (R09819, EC 1.14.14.12). Catalysed by 3-hydroxy-9,10-secoandrosta-1,3,5(10)-triene-9,17-dione monooxygenase reductase component: KSS96_09795.
Thymine <=> Thymidine. Thymidine + Orthophosphate <=> Thymine + 2-Deoxy-D-ribose 1-phosphate (R01570, EC 2.4.2.2). Catalysed by purine/pyrimidine-nucleoside phosphorylase: KSS96_20325.
dTTP <=> dTMP. dTTP + H2O <=> dTMP + Diphosphate (R11323, EC 3.6.1.9, 3.6.1.-). Catalysed by nucleoside triphosphate diphosphatase: mazG; nucleoside triphosphate pyrophosphatase: KSS96_05140.
dTMP <=> Thymine. dTMP + H2O <=> Thymine + 2-Deoxy-D-ribose 1-phosphate (R12956, EC 3.2.2.10). Catalysed by pyrimidine/purine-5'-nucleotide nucleosidase: ppnN.
Thymidine <=> dTMP. dTMP + H2O <=> Thymidine + Orthophosphate (R01569, EC 3.1.3.5). Catalysed by 5'-nucleotidase: KSS96_09025; 5'/3'-nucleotidase: surE.
7,8-Diaminononanoate <=> 8-Amino-7-(carboxyamino)nonanoate. 7,8-Diaminononanoate + CO2 <=> 8-Amino-7-(carboxyamino)nonanoate (R12933, EC 6.3.3.3). Catalysed by dethiobiotin synthetase: bioD.
3-Hydroxypimeloyl-CoA <=> 3-Oxopimeloyl-CoA. 3-Hydroxypimeloyl-CoA + NAD+ <=> 3-Oxopimeloyl-CoA + NADH + H+ (R05305, EC 1.1.1.35). Catalysed by 3-hydroxyacyl-CoA dehydrogenase / enoyl-CoA hydratase / 3-hydroxybutyryl-CoA epimerase: KSS96_21540; 3-hydroxyacyl-CoA dehydrogenase / enoyl-CoA hydratase / 3-hydroxybutyryl-CoA epimerase / enoyl-CoA isomerase: fadB.
3-Oxopimeloyl-CoA <=> Glutaryl-CoA. 3-Oxopimeloyl-CoA + CoA <=> Glutaryl-CoA + Acetyl-CoA (R05586, EC 2.3.1.16). Catalysed by acetyl-CoA acyltransferase: fadA, KSS96_19935.
Biotin <=> Biotinyl-5'-AMP. ATP + Biotin <=> Diphosphate + Biotinyl-5'-AMP (R01074, EC 6.3.4.15). Catalysed by BirA family transcriptional regulator, biotin operon repressor / biotin---[acetyl-CoA-carboxylase] ligase: KSS96_25885.
Biotinyl-5'-AMP <=> Holo-[carboxylase]. Biotinyl-5'-AMP + Apo-[carboxylase] <=> AMP + Holo-[carboxylase] (R05145, EC 6.3.4.15). Catalysed by BirA family transcriptional regulator, biotin operon repressor / biotin---[acetyl-CoA-carboxylase] ligase: KSS96_25885.
(S)-Allantoin <=> (R)(-)-Allantoin (R03925, EC 5.1.99.3). Catalysed by allantoin racemase: KSS96_21485.
(S)-Ureidoglycolate <=> Urea. (S)-Ureidoglycolate <=> Glyoxylate + Urea (R00776, EC 4.3.2.3). Catalysed by ureidoglycolate lyase: KSS96_20155.
Urea <=> Urea-1-carboxylate. ATP + Urea + HCO3- <=> ADP + Orthophosphate + Urea-1-carboxylate (R00774, EC 6.3.4.6). Catalysed by urea/guanidine carboxylase: KSS96_22240.
Urea <=> HCO3-. Urea + 2 H2O <=> HCO3- + 2 Ammonia (R13420, EC 3.5.1.5). Catalysed by urease subunit alpha: ureC (KSS96_03810); urease subunit beta: KSS96_03815; urease subunit gamma: ureA (KSS96_03830).
HCO3- <=> CO2. HCO3- + H+ <=> CO2 + H2O (R10092, EC 4.2.1.1). Catalysed by carbonic anhydrase: KSS96_01145, can (KSS96_04250).
alpha-Maltose 1-phosphate <=> Amylose. alpha-Maltose 1-phosphate + Amylose(n) <=> Orthophosphate + Amylose(n+2) (R09994, EC 2.4.99.16). Catalysed by starch synthase (maltosyl-transferring): KSS96_15905.
Starch <=> Dextrin. Starch <=> Dextrin + Maltose (R02112, EC 3.2.1.1). Catalysed by maltose alpha-D-glucosyltransferase / alpha-amylase: treS (KSS96_15900).
Maltodextrin <=> Maltose. Maltodextrin + H2O <=> Maltose (R11262, EC 3.2.1.1). Catalysed by maltose alpha-D-glucosyltransferase / alpha-amylase: treS.
Maltose <=> alpha,alpha-Trehalose (R01557, EC 5.4.99.16). Catalysed by maltose alpha-D-glucosyltransferase / alpha-amylase: treS.
Maltose <=> D-Glucose. Amylose + n D-Glucose <=> n Maltose (R05196, EC 2.4.1.25). Catalysed by 4-alpha-glucanotransferase: malQ.
S-Adenosyl-L-homocysteine <=> S-Inosyl-L-homocysteine. S-Adenosyl-L-homocysteine + H2O <=> S-Inosyl-L-homocysteine + Ammonia (R00193, EC 3.5.4.28). Catalysed by 5-methylthioadenosine/S-adenosylhomocysteine deaminase: KSS96_08715.
Tetrahydrobiopterin <=> 4a-Hydroxytetrahydrobiopterin. L-Phenylalanine + Tetrahydrobiopterin + Oxygen <=> L-Tyrosine + 4a-Hydroxytetrahydrobiopterin (R07211, EC 1.14.16.1). Catalysed by phenylalanine-4-hydroxylase: phhA.
4a-Hydroxytetrahydrobiopterin <=> Dihydrobiopterin. 4a-Hydroxytetrahydrobiopterin <=> Dihydrobiopterin + H2O (R04734, EC 4.2.1.96). Catalysed by 4a-hydroxytetrahydrobiopterin dehydratase: KSS96_20615.
Tetrahydrobiopterin <=> 7,8-Dihydrobiopterin. Tetrahydrobiopterin + NADP+ <=> 7,8-Dihydrobiopterin + NADPH + H+ (R11765, EC 1.5.1.3). Catalysed by dihydrofolate reductase: KSS96_27140.
L-Ornithine <=> L-Proline. L-Ornithine <=> L-Proline + Ammonia (R00671, EC 4.3.1.12). Catalysed by ornithine cyclodeaminase: KSS96_18625.
O-Acetyl-L-serine <=> S-Sulfo-L-cysteine. O-Acetyl-L-serine + Thiosulfate <=> S-Sulfo-L-cysteine + Acetate (R03132, EC 2.5.1.144). Catalysed by S-sulfo-L-cysteine synthase (O-acetyl-L-serine-dependent): cysM (KSS96_20850).
Naringenin <=> Naringenin 7-O-beta-D-glucoside. Naringenin 7-O-beta-D-glucoside + H2O <=> Naringenin + beta-D-Glucose (R13081, EC 3.2.1.21). Catalysed by beta-glucosidase: bglX, KSS96_18970.
Tyramine <=> 4-Hydroxyphenylacetaldehyde. Tyramine + H2O + Oxygen <=> 4-Hydroxyphenylacetaldehyde + Ammonia + Hydrogen peroxide (R02382, EC 1.4.3.4, 1.4.3.-). Catalysed by monoamine oxidase: KSS96_18880; tyramine oxidase subunit A: KSS96_11700; tyramine oxidase subunit B: KSS96_11690.
(S)-4-Hydroxymandelonitrile <=> Dhurrin. Dhurrin + H2O <=> (S)-4-Hydroxymandelonitrile + beta-D-Glucose (R10035, EC 3.2.1.21). Catalysed by beta-glucosidase: bglX, KSS96_18970.
Reduced FMN <=> FMN. Reduced FMN + NADP+ <=> FMN + NADPH + H+ (R05706, EC 1.5.1.38). Catalysed by FMN reductase: msuE, ssuE.
Reduced FMN <=> Dimethylbenzimidazole. Reduced FMN + Oxygen <=> Dimethylbenzimidazole + D-Erythrose 4-phosphate + H2O (R09083, EC 1.13.11.79). Catalysed by 5,6-dimethylbenzimidazole synthase: bluB (KSS96_20755).
Reduced FMN <=> Prenylated FMNH2. Dimethylallyl phosphate + Reduced FMN <=> Prenylated FMNH2 + Orthophosphate (R11225, EC 2.5.1.129). Catalysed by flavin prenyltransferase: ubiX.
2-Hydroxyhepta-2,4-dienedioate <=> 2,4-Dihydroxyhept-2-enedioate. 2-Hydroxyhepta-2,4-dienedioate + H2O <=> 2,4-Dihydroxyhept-2-enedioate (R06897, EC 4.2.1.-). Catalysed by 2-oxo-hept-3-ene-1,7-dioate hydratase: hpaH (KSS96_11945).
2-Oxohept-3-enedioate <=> 2,4-Dihydroxyhept-2-enedioate. 2-Oxohept-3-enedioate + H2O <=> 2,4-Dihydroxyhept-2-enedioate (R04132, EC 4.2.1.-). Catalysed by 2-oxo-hept-3-ene-1,7-dioate hydratase: hpaH.
L-Ribulose 5-phosphate <=> L-Ribulose. ATP + L-Ribulose <=> ADP + L-Ribulose 5-phosphate (R02439, EC 2.7.1.16). Catalysed by ribulokinase: KSS96_18755.
Methylamine <=> Formaldehyde. Methylamine + H2O + 2 Amicyanin <=> Formaldehyde + Ammonia + 2 Reduced amicyanin + 2 H+ (R00606, EC 1.4.9.1). Catalysed by methylamine dehydrogenase light chain: KSS96_11115; methylamine dehydrogenase heavy chain: KSS96_11100.
Formaldehyde <=> Formate. Formaldehyde + NAD+ + H2O <=> Formate + NADH + H+ (R00604, EC 1.2.1.46). Catalysed by glutathione-independent formaldehyde dehydrogenase: fdhA (KSS96_26395).
S-(Hydroxymethyl)glutathione <=> S-Formylglutathione. S-(Hydroxymethyl)glutathione + NAD+ <=> S-Formylglutathione + NADH + H+ (R06983, EC 1.1.1.284). Catalysed by S-(hydroxymethyl)glutathione dehydrogenase / alcohol dehydrogenase: KSS96_07280.
S-Formylglutathione <=> Formate. S-Formylglutathione + H2O <=> Formate + Glutathione (R00527, EC 3.1.2.12). Catalysed by S-formylglutathione hydrolase: fghA (KSS96_07285).
D-Galacturonate <=> D-Galactaro-1,5-lactone. D-Galacturonate + NAD+ <=> D-Galactaro-1,5-lactone + NADH + H+ (R10841, EC 1.1.1.203). Catalysed by uronate dehydrogenase: KSS96_18410.
Molybdoenzyme molybdenum cofactor <=> Guanylyl molybdenum cofactor. Molybdoenzyme molybdenum cofactor + GTP <=> Guanylyl molybdenum cofactor + Diphosphate (R11581, EC 2.7.7.77). Catalysed by molybdenum cofactor guanylyltransferase: mobA (KSS96_09240).
Molybdoenzyme molybdenum cofactor <=> Cytidylyl molybdenum cofactor. Molybdoenzyme molybdenum cofactor + CTP <=> Cytidylyl molybdenum cofactor + Diphosphate (R11582, EC 2.7.7.76). Catalysed by molybdenum cofactor cytidylyltransferase: KSS96_21825.
Dopamine <=> 3,4-Dihydroxyphenylacetaldehyde. Dopamine + H2O + Oxygen <=> 3,4-Dihydroxyphenylacetaldehyde + Ammonia + Hydrogen peroxide (R04300, EC 1.4.3.4, 1.4.3.-). Catalysed by monoamine oxidase: KSS96_18880; tyramine oxidase subunit A: KSS96_11700; tyramine oxidase subunit B: KSS96_11690.
3-Methoxytyramine <=> 3-Methoxy-4-hydroxyphenylacetaldehyde. 3-Methoxytyramine + H2O + Oxygen <=> 3-Methoxy-4-hydroxyphenylacetaldehyde + Hydrogen peroxide + Ammonia (R04890, EC 1.4.3.4). Catalysed by monoamine oxidase: KSS96_18880.
5-Oxoproline <=> L-Glutamate. ATP + 5-Oxoproline + 2 H2O <=> ADP + Orthophosphate + L-Glutamate (R00251, EC 3.5.2.9). Catalysed by 5-oxoprolinase (ATP-hydrolysing) subunit A: KSS96_08300, KSS96_22245; 5-oxoprolinase (ATP-hydrolysing) subunit B: KSS96_08305; 5-oxoprolinase (ATP-hydrolysing) subunit C: KSS96_08310.
Propanoate <=> Propanoyl-CoA. ATP + Propanoate + CoA <=> AMP + Diphosphate + Propanoyl-CoA (R00925, EC 6.2.1.1). Catalysed by acetyl-CoA synthetase: KSS96_12050, KSS96_12265, acs.
myo-Inositol 4-phosphate <=> myo-Inositol. myo-Inositol 4-phosphate + H2O <=> myo-Inositol + Orthophosphate (R01186, EC 3.1.3.25). Catalysed by myo-inositol-1(or 4)-monophosphatase: KSS96_23570.
Glycerone <=> Glycerone phosphate. Phosphoenolpyruvate + Glycerone <=> Pyruvate + Glycerone phosphate (R01012, EC 2.7.1.121). Catalysed by phosphoenolpyruvate---glycerone phosphotransferase subunit DhaK: KSS96_13205; phosphoenolpyruvate---glycerone phosphotransferase subunit DhaL: dhaL (KSS96_13200).
Agmatine <=> N-Carbamoylputrescine. Agmatine + H2O <=> N-Carbamoylputrescine + Ammonia (R01416, EC 3.5.3.12). Catalysed by agmatine deiminase: aguA (KSS96_02190).
N-Carbamoylputrescine <=> Putrescine. N-Carbamoylputrescine + H2O <=> Putrescine + CO2 + Ammonia (R01152, EC 3.5.1.53). Catalysed by N-carbamoylputrescine amidase: KSS96_10570.
4-Aminobutyraldehyde <=> 4-Aminobutanoate. 4-Aminobutyraldehyde + NADP+ + H2O <=> 4-Aminobutanoate + NADPH + H+ (R01986, EC 1.2.1.3). Catalysed by aldehyde dehydrogenase (NAD+): KSS96_11045, KSS96_11630.
4-Aminobutyraldehyde <=> 4-Aminobutanoate. 4-Aminobutyraldehyde + NAD+ + H2O <=> 4-Aminobutanoate + NADH + H+ (R02549, EC 1.2.1.19, 1.2.1.3, 1.2.1.-). Catalysed by aldehyde dehydrogenase (NAD+): KSS96_11045, KSS96_11630; aminobutyraldehyde dehydrogenase: KSS96_06875, KSS96_06900; 4-guanidinobutyraldehyde dehydrogenase / NAD-dependent aldehyde dehydrogenase: KSS96_00080.
Putrescine <=> 4-Aminobutyraldehyde. Putrescine + Pyruvate <=> 4-Aminobutyraldehyde + L-Alanine (R08714, EC 2.6.1.113). Catalysed by putrescine---pyruvate transaminase: KSS96_27330.
Carboxyspermidine <=> Spermidine. Carboxyspermidine <=> Spermidine + CO2 (R09081, EC 4.1.1.96). Catalysed by carboxynorspermidine decarboxylase: KSS96_17235.
5-Hydroxy-N-formylkynurenine <=> 5-Hydroxykynurenine. 5-Hydroxy-N-formylkynurenine + H2O <=> 5-Hydroxykynurenine + Formate (R04911, EC 3.5.1.9). Catalysed by arylformamidase: kynB.
L-Noradrenaline <=> 3,4-Dihydroxymandelaldehyde. L-Noradrenaline + H2O + Oxygen <=> 3,4-Dihydroxymandelaldehyde + Ammonia + Hydrogen peroxide (R02532, EC 1.4.3.4). Catalysed by monoamine oxidase: KSS96_18880.
3,4-Dihydroxymandelaldehyde <=> L-Adrenaline. L-Adrenaline + H2O + Oxygen <=> 3,4-Dihydroxymandelaldehyde + Methylamine + Hydrogen peroxide (R02919, EC 1.4.3.4). Catalysed by monoamine oxidase: KSS96_18880.
L-Metanephrine <=> 3-Methoxy-4-hydroxyphenylglycolaldehyde. L-Metanephrine + H2O + Oxygen <=> 3-Methoxy-4-hydroxyphenylglycolaldehyde + Hydrogen peroxide + Methylamine (R04894, EC 1.4.3.4). Catalysed by monoamine oxidase: KSS96_18880.
3,4-Dihydroxymandelaldehyde <=> 3,4-Dihydroxyphenylethyleneglycol. 3,4-Dihydroxyphenylethyleneglycol + NAD+ <=> 3,4-Dihydroxymandelaldehyde + NADH + H+ (R04880, EC 1.1.1.1). Catalysed by S-(hydroxymethyl)glutathione dehydrogenase / alcohol dehydrogenase: KSS96_07280; alcohol dehydrogenase: yiaY (KSS96_07830).
L-Normetanephrine <=> 3-Methoxy-4-hydroxyphenylglycolaldehyde. L-Normetanephrine + H2O + Oxygen <=> 3-Methoxy-4-hydroxyphenylglycolaldehyde + Ammonia + Hydrogen peroxide (R04893, EC 1.4.3.4). Catalysed by monoamine oxidase: KSS96_18880.
Creatinine <=> Creatine. Creatinine + H2O <=> Creatine (R01884, EC 3.5.2.10). Catalysed by creatinine amidohydrolase: KSS96_17165.
Creatinine <=> N-Methylhydantoin. Creatinine + H2O <=> N-Methylhydantoin + Ammonia (R02922, EC 3.5.4.21). Catalysed by cytosine/creatinine deaminase: codA.
L-Glutamate 5-semialdehyde <=> L-Glutamate. L-Glutamate 5-semialdehyde + NAD+ + H2O <=> L-Glutamate + NADH + H+ (R00245, EC 1.2.1.88). Catalysed by RHH-type transcriptional regulator, proline utilization regulon repressor / proline dehydrogenase / delta 1-pyrroline-5-carboxylate dehydrogenase: putA.
3'-Phosphoadenylyl sulfate <=> Adenylyl sulfate. 3'-Phosphoadenylyl sulfate + H2O <=> Adenylyl sulfate + Orthophosphate (R00508, EC 3.1.3.7). Catalysed by 3'(2'), 5'-bisphosphate nucleotidase: cysQ (KSS96_02145).
Galactitol <=> D-Tagatose. Galactitol + NAD+ <=> D-Tagatose + NADH + H+ (R02928, EC 1.1.1.16). Catalysed by galactitol 2-dehydrogenase / sorbitol dehydrogenase: KSS96_12820.
sn-Glycerol 3-phosphate <=> Glycerone phosphate. sn-Glycerol 3-phosphate + NAD+ <=> Glycerone phosphate + NADH + H+ (R00842, EC 1.1.1.94). Catalysed by glycerol-3-phosphate dehydrogenase (NAD(P)+): KSS96_09550.
sn-Glycerol 3-phosphate <=> Glycerone phosphate. sn-Glycerol 3-phosphate + NADP+ <=> Glycerone phosphate + NADPH + H+ (R00844, EC 1.1.1.94). Catalysed by glycerol-3-phosphate dehydrogenase (NAD(P)+): KSS96_09550.
sn-Glycerol 3-phosphate <=> Glycerol. ATP + Glycerol <=> ADP + sn-Glycerol 3-phosphate (R00847, EC 2.7.1.30). Catalysed by glycerol kinase: glpK (KSS96_06375), KSS96_17270.
sn-Glycerol 3-phosphate <=> Glycerone phosphate. sn-Glycerol 3-phosphate + FAD <=> Glycerone phosphate + FADH2 (R00848, EC 1.1.5.3). Catalysed by glycerol-3-phosphate dehydrogenase: glpD (KSS96_06365).
sn-Glycerol 3-phosphate <=> 1-Acyl-sn-glycerol 3-phosphate. Acyl phosphate + sn-Glycerol 3-phosphate <=> 1-Acyl-sn-glycerol 3-phosphate + Orthophosphate (R12241, EC 2.3.1.275). Catalysed by acyl phosphate:glycerol-3-phosphate acyltransferase: plsY (KSS96_26135).
1,2-Diacyl-sn-glycerol <=> Phosphatidate. ATP + 1,2-Diacyl-sn-glycerol <=> ADP + Phosphatidate (R02240, EC 2.7.1.107). Catalysed by diacylglycerol kinase (ATP): KSS96_06805.
N-Acetyl-D-glucosamine 6-phosphate <=> D-Glucosamine 6-phosphate. N-Acetyl-D-glucosamine 6-phosphate + H2O <=> D-Glucosamine 6-phosphate + Acetate (R02059, EC 3.5.1.25). Catalysed by N-acetylglucosamine-6-phosphate deacetylase: nagA (KSS96_23360).
3-(Methylthio)propanoate <=> 1,2-Dihydroxy-5-(methylthio)pent-1-en-3-one. 1,2-Dihydroxy-5-(methylthio)pent-1-en-3-one + Oxygen <=> 3-(Methylthio)propanoate + Formate + CO (R07363, EC 1.13.11.53). Catalysed by 1,2-dihydroxy-3-keto-5-methylthiopentene dioxygenase: KSS96_20025.
1-Aminocyclopropane-1-carboxylate <=> 2-Oxobutanoate. 1-Aminocyclopropane-1-carboxylate + H2O <=> 2-Oxobutanoate + Ammonia (R00997, EC 3.5.99.7). Catalysed by 1-aminocyclopropane-1-carboxylate deaminase: KSS96_18230.
Ethanolamine <=> Acetaldehyde. Ethanolamine <=> Acetaldehyde + Ammonia (R00749, EC 4.3.1.7). Catalysed by ethanolamine ammonia-lyase large subunit: KSS96_25385; ethanolamine ammonia-lyase small subunit: eutC (KSS96_25390).
CDP-diacylglycerol <=> Phosphatidylglycerophosphate. CDP-diacylglycerol + sn-Glycerol 3-phosphate <=> CMP + Phosphatidylglycerophosphate (R01801, EC 2.7.8.5). Catalysed by CDP-diacylglycerol---glycerol-3-phosphate 3-phosphatidyltransferase: pgsA (KSS96_10650).
Cardiolipin <=> Phosphatidylglycerol. 2 Phosphatidylglycerol <=> Cardiolipin + Glycerol (R07390, EC 2.7.8.-). Catalysed by cardiolipin synthase A/B: cls (KSS96_00690), KSS96_07755, clsB (KSS96_25590).
Cardiolipin <=> Phosphatidylglycerol. Phosphatidylglycerol + Phosphatidylethanolamine <=> Cardiolipin + Ethanolamine (R11062, EC 2.7.8.-). Catalysed by cardiolipin synthase C: KSS96_00070.
D-Glucose 6-phosphate <=> D-Glucose. ATP + D-Glucose <=> ADP + D-Glucose 6-phosphate (R00299, EC 2.7.1.2). Catalysed by glucokinase: KSS96_23070.
D-Glucose 6-phosphate <=> D-Fructose 6-phosphate (R00771, EC 5.3.1.9). Catalysed by glucose-6-phosphate isomerase: pgi.
Glutathione <=> Cys-Gly. Glutathione + H2O <=> Cys-Gly + L-Glutamate (R00494, EC 3.4.19.13). Catalysed by gamma-glutamyltranspeptidase / glutathione hydrolase: ggt (KSS96_04315), ggt (KSS96_14065), KSS96_14455.
Cys-Gly <=> Glycine + L-Cysteine. Cys-Gly + H2O <=> L-Cysteine + Glycine (R00899, EC 3.4.11.1, 3.4.11.2). Catalysed by leucyl aminopeptidase: KSS96_05960; aminopeptidase N: pepN (KSS96_16270).
Glutathione <=> (5-L-Glutamyl)-L-amino acid. Glutathione + L-Amino acid <=> Cys-Gly + (5-L-Glutamyl)-L-amino acid (R01262, EC 2.3.2.2). Catalysed by gamma-glutamyltranspeptidase / glutathione hydrolase: ggt, KSS96_14455.
Glutathione <=> R-S-Glutathione. RX + Glutathione <=> Halide + R-S-Glutathione (R03522, EC 2.5.1.18). Catalysed by glutathione S-transferase: KSS96_09705, yfcF (KSS96_17185), KSS96_19545, KSS96_19560, KSS96_20100, KSS96_22330, gstA (KSS96_22345), KSS96_27765.
R-S-Glutathione <=> R-S-Cysteinylglycine. R-S-Glutathione + H2O <=> R-S-Cysteinylglycine + L-Glutamate (R03916, EC 2.3.2.2). Catalysed by gamma-glutamyltranspeptidase / glutathione hydrolase: ggt, KSS96_14455.
R-S-Cysteinylglycine <=> S-Substituted L-cysteine. R-S-Cysteinylglycine + H2O <=> S-Substituted L-cysteine + Glycine (R04951, EC 3.4.11.1, 3.4.11.2). Catalysed by leucyl aminopeptidase: KSS96_05960; aminopeptidase N: pepN.
Glutathione disulfide <=> Glutathione. 2 Glutathione + NADP+ <=> Glutathione disulfide + NADPH + H+ (R00115, EC 1.8.1.7). Catalysed by glutathione reductase (NADPH): gorA (KSS96_15385).
Glutathione <=> 5-Oxoproline + Cys-Gly. Glutathione <=> Cys-Gly + 5-Oxoproline (R11861, EC 4.3.2.7). Catalysed by glutathione-specific gamma-glutamylcyclotransferase: KSS96_27555.
Glutathione disulfide <=> Glutathione. Hydrogen peroxide + 2 Glutathione <=> Glutathione disulfide + 2 H2O (R00274, EC 1.11.1.9). Catalysed by glutathione peroxidase: KSS96_09145, KSS96_20705, KSS96_23905.
L-Fuculose 1-phosphate <=> Glycerone phosphate. L-Fuculose 1-phosphate <=> Glycerone phosphate + (S)-Lactaldehyde (R02262, EC 4.1.2.17). Catalysed by L-fuculose-phosphate aldolase: KSS96_07815.
Nitroalkane <=> Nitrite. Ethylnitronate + Oxygen + Reduced FMN <=> Acetaldehyde + Nitrite + FMN + H2O (R00025, EC 1.13.12.16). Catalysed by nitronate monooxygenase: KSS96_15435, KSS96_25945.
Peptide <=> L-Proline. Peptide + H2O <=> L-Proline + Peptide (R00135, EC 3.4.11.5). Catalysed by proline iminopeptidase: pip (KSS96_02775), KSS96_08670.
4-Hydroxy-2-oxoglutarate <=> Glyoxylate. 4-Hydroxy-2-oxoglutarate <=> Pyruvate + Glyoxylate (R00470, EC 4.1.3.42). Catalysed by 2-dehydro-3-deoxyphosphogluconate aldolase / (4S)-4-hydroxy-2-oxoglutarate aldolase: KSS96_22410.
L-Asparagine <=> L-Aspartate. L-Asparagine + H2O <=> L-Aspartate + Ammonia (R00485, EC 3.5.1.1, 3.5.1.38). Catalysed by L-asparaginase: KSS96_00500; glutamin-(asparagin-)ase: KSS96_19140.
Nitrile <=> Ammonia. Nitrile + 2 H2O <=> Carboxylate + Ammonia (R00540, EC 3.5.5.1). Catalysed by nitrilase: KSS96_16140.
L-Asparagine <=> L-Aspartate. ATP + L-Aspartate + L-Glutamine + H2O <=> AMP + Diphosphate + L-Asparagine + L-Glutamate (R00578, EC 6.3.5.4). Catalysed by asparagine synthase (glutamine-hydrolysing): KSS96_19955.
ITP <=> IMP. ITP + H2O <=> IMP + Diphosphate (R00720, EC 3.6.1.66). Catalysed by XTP/dITP diphosphohydrolase: rdgB; nucleoside triphosphate diphosphatase: mazG.
ITP <=> IDP. ATP + IDP <=> ADP + ITP (R00722, EC 2.7.4.6). Catalysed by nucleoside-diphosphate kinase: ndk.
Ethanol <=> Acetaldehyde. Ethanol + NADP+ <=> Acetaldehyde + NADPH + H+ (R00746, EC 1.1.1.2). Catalysed by alcohol dehydrogenase (NADP+): KSS96_21645.
Ethanol <=> Acetaldehyde. Ethanol + NAD+ <=> Acetaldehyde + NADH + H+ (R00754, EC 1.1.1.1). Catalysed by S-(hydroxymethyl)glutathione dehydrogenase / alcohol dehydrogenase: KSS96_07280; alcohol dehydrogenase: yiaY.
Mannitol <=> D-Fructose. Mannitol + NAD+ <=> D-Fructose + NADH + H+ (R00868, EC 1.1.1.67). Catalysed by mannitol 2-dehydrogenase: KSS96_16000.
D-Sorbitol <=> D-Fructose. D-Sorbitol + NAD+ <=> D-Fructose + NADH + H+ (R00875, EC 1.1.1.-). Catalysed by galactitol 2-dehydrogenase / sorbitol dehydrogenase: KSS96_12820.
D-Ribose <=> D-Ribose 5-phosphate. ATP + D-Ribose <=> ADP + D-Ribose 5-phosphate (R01051, EC 2.7.1.15). Catalysed by ribokinase: rbsK (KSS96_15100), rbsK (KSS96_19115).
ADP-ribose <=> D-Ribose 5-phosphate. ADP-ribose + H2O <=> AMP + D-Ribose 5-phosphate (R01054, EC 3.6.1.13, 3.6.1.-). Catalysed by ADP-ribose diphosphatase: KSS96_03415; ADP compounds hydrolase: nudE (KSS96_02140).
O-Acetyl-L-homoserine <=> L-Homocysteine. O-Acetyl-L-homoserine + Hydrogen sulfide <=> L-Homocysteine + Acetate (R01287, EC 2.5.1.49). Catalysed by O-acetylhomoserine (thiol)-lyase: KSS96_03235, KSS96_10995.
2-Oxosuccinamate <=> Oxaloacetate. 2-Oxosuccinamate + H2O <=> Oxaloacetate + Ammonia (R00348, EC 3.5.1.3). Catalysed by omega-amidase: KSS96_23465.
5-Methylcytosine <=> Thymine. 5-Methylcytosine + H2O <=> Thymine + Ammonia (R01411, EC 3.5.4.1). Catalysed by cytosine/creatinine deaminase: codA.
D-Xylose <=> D-Xylonolactone. D-Xylose + NAD+ <=> D-Xylonolactone + NADH + H+ (R01429, EC 1.1.1.175). Catalysed by D-xylose 1-dehydrogenase: KSS96_12435.
D-Xylose <=> D-Xylulose (R01432, EC 5.3.1.5). Catalysed by xylose isomerase: xylA.
Cob(I)alamin <=> Cobamide coenzyme. ATP + Cob(I)alamin <=> Triphosphate + Cobamide coenzyme (R01492, EC 2.5.1.17). Catalysed by cob(I)alamin adenosyltransferase: KSS96_22895; cob(I)alamin adenosyltransferase: cobO.
2-Amino-2-deoxy-D-gluconate <=> 2-Dehydro-3-deoxy-D-gluconate. 2-Amino-2-deoxy-D-gluconate <=> 2-Dehydro-3-deoxy-D-gluconate + Ammonia (R01544, EC 4.3.1.9). Catalysed by glucosaminate ammonia-lyase: trxB (KSS96_23885).
Deoxycytidine <=> dCMP. dCMP + H2O <=> Deoxycytidine + Orthophosphate (R01664, EC 3.1.3.5). Catalysed by 5'-nucleotidase: KSS96_09025; 5'/3'-nucleotidase: surE.
Pyridoxal <=> Pyridoxine. Pyridoxine + NADP+ <=> Pyridoxal + NADPH + H+ (R01708, EC 1.1.1.65). Catalysed by pyridoxine 4-dehydrogenase: KSS96_14735.
Pyridoxal <=> Pyridoxamine. Pyridoxamine + H2O + Oxygen <=> Pyridoxal + Ammonia + Hydrogen peroxide (R01710, EC 1.4.3.5). Catalysed by pyridoxamine 5'-phosphate oxidase: pdxH.
Pyridoxal <=> Pyridoxine. Pyridoxine + Oxygen <=> Pyridoxal + Hydrogen peroxide (R01711, EC 1.4.3.5). Catalysed by pyridoxamine 5'-phosphate oxidase: pdxH.
(R)-S-Lactoylglutathione <=> (R)-Lactate. (R)-S-Lactoylglutathione + H2O <=> Glutathione + (R)-Lactate (R01736, EC 3.1.2.6). Catalysed by hydroxyacylglutathione hydrolase: KSS96_05420, gloB (KSS96_16440).
2-Keto-D-gluconic acid <=> D-Gluconic acid. D-Gluconic acid + NADP+ <=> 2-Keto-D-gluconic acid + NADPH + H+ (R01739, EC 1.1.1.215). Catalysed by glyoxylate/hydroxypyruvate/2-ketogluconate reductase: KSS96_05590.
2-Keto-D-gluconic acid <=> D-Gluconic acid. D-Gluconic acid + FAD <=> 2-Keto-D-gluconic acid + FADH2 (R01741, EC 1.1.99.3). Catalysed by gluconate 2-dehydrogenase alpha chain: KSS96_01130; gluconate 2-dehydrogenase gamma chain: KSS96_01125.
O-Acetyl-L-homoserine <=> L-Homoserine. Acetyl-CoA + L-Homoserine <=> CoA + O-Acetyl-L-homoserine (R01776, EC 2.3.1.31). Catalysed by homoserine O-acetyltransferase/O-succinyltransferase: KSS96_26970.
Quinate <=> 3-Dehydroquinate. Quinate + NAD+ <=> 3-Dehydroquinate + NADH + H+ (R01872, EC 1.1.1.24). Catalysed by quinate/shikimate dehydrogenase (NAD+): KSS96_24765.
O-Acetyl-L-homoserine <=> L-Homocysteine. O-Acetyl-L-homoserine + Thiosulfate + Thioredoxin + H+ <=> L-Homocysteine + Sulfite + Thioredoxin disulfide + Acetate (R02026). Catalysed by cystathionine gamma-synthase: KSS96_12125; O-acetylhomoserine (thiol)-lyase: KSS96_03235, KSS96_10995.
